Lactobacillus gastricus DSM 16045 (Tjmoutinho/Lactobacillus): Glycine, serine and threonine metabolism
Organism: Limosilactobacillus gastricus DSM 16045
13 reactions and 18 genes.
The model file names no subsystems; reactions are grouped by the subsystem or pathway that their identifiers have in BiGG, VMH, KEGG or MetaCyc, so a group may be only a fragment of its pathway.

1. ATP:L-aspartate 4-phosphotransferase, EC 2.7.2.4
   ATP + L-Aspartate <=> ADP + 4-Phospho-L-aspartate  (cytosol)
   Genes: 1423749_._3_._peg_._888 or 1423749_._3_._peg_._611

2. L-Aspartate-4-semialdehyde:NADP+ oxidoreductase (phosphorylating), EC 1.2.1.11
   NADPH + H+ + 4-Phospho-L-aspartate => NADP + Phosphate + L-Aspartate4-semialdehyde  (cytosol)
   Genes: 1423749_._3_._peg_._672 or 1423749_._3_._peg_._672

3. L-Homoserine:NAD+ oxidoreductase, EC 1.1.1.3
   NAD + L-Homoserine <=> NADH + H+ + L-Aspartate4-semialdehyde  (cytosol)
   Genes: 1423749_._3_._peg_._151 or 1423749_._3_._peg_._151

4. L-Homoserine:NADP+ oxidoreductase, EC 1.1.1.3
   NADP + L-Homoserine <=> NADPH + H+ + L-Aspartate4-semialdehyde  (cytosol)
   Genes: 1423749_._3_._peg_._151 or 1423749_._3_._peg_._151

5. ATP:(R)-glycerate 3-phosphotransferase, EC 2.7.1.31
   ATP + Glycerate <=> ADP + H+ + 3-Phosphoglycerate  (cytosol)
   Genes: 1423749_._3_._peg_._574 or 1423749_._3_._peg_._498

6. 3-Phospho-D-glycerate:NAD+ 2-oxidoreductase, EC 1.1.1.95
   NAD + 3-Phosphoglycerate <=> NADH + H+ + 3-Phosphonooxypyruvate  (cytosol)
   Genes: 1423749_._3_._peg_._1468 or 1423749_._3_._peg_._600

7. 3-Phosphoserine:2-oxoglutarate aminotransferase, EC 2.6.1.52
   2-Oxoglutarate + phosphoserine <=> L-Glutamate + 3-Phosphonooxypyruvate  (cytosol)
   Genes: 1423749_._3_._peg_._1467

8. ATP:L-homoserine O-phosphotransferase, EC 2.7.1.39
   ATP + L-Homoserine <=> ADP + H+ + O-Phospho-L-homoserine  (cytosol)
   Genes: 1423749_._3_._peg_._152

9. O-phospho-L-homoserine phosphate-lyase (adding water;L-threonine-forming), EC 4.2.3.1, 4.2.99.2
   H2O + O-Phospho-L-homoserine => Phosphate + L-Threonine  (cytosol)
   Genes: 1423749_._3_._peg_._150

10. rxn12191, EC 1.1.1.-, 1.1.1.1
   NADP + Choline <=> NADPH + H+ + Betaine aldehyde  (cytosol)
   Genes: 1423749_._3_._peg_._1265 or 1423749_._3_._peg_._1272 or 1423749_._3_._peg_._1310 or 1423749_._3_._peg_._1326 or 1423749_._3_._peg_._1499

11. choline dehydrogenase, EC 1.1.1.1
   NAD + Choline <=> NADH + H+ + Betaine aldehyde  (cytosol)
   Genes: 1423749_._3_._peg_._1265 or 1423749_._3_._peg_._1272 or 1423749_._3_._peg_._1310 or 1423749_._3_._peg_._1326 or 1423749_._3_._peg_._1499

12. S-aminomethyldihydrolipoylprotein:(6S)-tetrahydrofolate aminomethyltransferase (ammonia-forming), EC 2.1.2.10
   Tetrahydrofolate + S-Aminomethyldihydrolipoylprotein => NH3 + 5-10-Methylenetetrahydrofolate + Dihydrolipolprotein  (cytosol)
   Genes: 1423749_._3_._peg_._350

13. L-serine hydro-lyase [adding 1-C-(indol-3-yl)glycerol 3-phosphate; L-tryptophan and glyceraldehyde-3-phosphate-forming], EC 4.2.1.20
   L-Serine + Indoleglycerol phosphate => H2O + L-Tryptophan + Glyceraldehyde3-phosphate  (cytosol)
   Genes: 1423749_._3_._peg_._1318

Genes: 1423749_._3_._peg_._888, 1423749_._3_._peg_._611, 1423749_._3_._peg_._574, 1423749_._3_._peg_._498, 1423749_._3_._peg_._151, 1423749_._3_._peg_._672, 1423749_._3_._peg_._152, 1423749_._3_._peg_._1265, 1423749_._3_._peg_._1272, 1423749_._3_._peg_._1310, 1423749_._3_._peg_._1326, 1423749_._3_._peg_._1499, 1423749_._3_._peg_._150, 1423749_._3_._peg_._1468, 1423749_._3_._peg_._600, 1423749_._3_._peg_._350, 1423749_._3_._peg_._1318, 1423749_._3_._peg_._1467